Biosynthesis of unsaturated fatty acids in Clostridium stercorarium subsp. stercorarium (strain ATCC 35414 / DSM 8532 / NCIMB 11754)
Subsystem of Path2Models BMID000000142170, a genome-scale metabolic model of Clostridium stercorarium subsp. stercorarium (strain ATCC 35414 / DSM 8532 / NCIMB 11754). It holds 6 reactions and 6 genes.
The model assigns no subsystems; reactions are grouped by the KEGG pathway of their KEGG reaction, so a group may be only a fragment of its pathway. Arrows are two-way because the pipeline did not curate directions.

1. R07765, EC 1.3.1.93
   H(+) + NADH(2-) + (2E)-Octadecenoyl-[acp] <=> Octadecanoyl-[acyl-carrier protein] + NAD(+)  (intracellular)
   Genes: Cst_c09350

2. R07764, EC 4.2.1.134
   H2O + (2E)-Octadecenoyl-[acp] <=> 3-Hydroxyoctadecanoyl-[acp]  (intracellular)
   Genes: Cst_c23780

3. R07763, EC 1.1.1.100
   H(+) + 3-Oxostearoyl-[acp] + NADPH <=> 3-Hydroxyoctadecanoyl-[acp] + NADP(+)  (intracellular)
   Genes: Cst_c11550

4. R07759, EC 1.1.1.-, 1.1.1.211, 1.1.1.330
   H(+) + 3-oxooctadecanoyl-CoA(4-) + NADPH <=> 3-hydroxyoctadecanoyl-CoA(4-) + NADP(+)  (intracellular)
   Genes: Cst_c11550

5. R07762, EC 2.3.1.179, 2.3.1.199, 2.3.1.41
   CO(2) + 3-Oxostearoyl-[acp] + holo-[acyl-carrier protein] <=> carboxyacetyl-[acyl-carrier protein] + palmitoyl-[acyl-carrier protein]  (intracellular)
   Genes: Cst_c11570

6. Palmitoyl-CoA hydrolase, EC 3.1.2.2, 3.1.2.22
   H2O + palmitoyl-CoA <=> H(+) + palmitate + CoA  (intracellular)
   Genes: Cst_c06290 or Cst_c10700

Genes: Cst_c09350, Cst_c23780, Cst_c11570, Cst_c11550, Cst_c06290, Cst_c10700